AGORA2 Salmonella enterica subsp enterica serovar Enteritidis str 576709: Miscellaneous
Organism: Salmonella enterica subsp enterica serovar Enteritidis str 576709
16 reactions and 30 genes.

- ADP + beta-L-Aldose 1-phosphate <=> ADP-aldose + hydrogenphosphate in the cytosol. ADP:alpha-D-aldose-1-phosphate adenylyltransferase, encoded by WP_001092251.1.
- Amide + Water <=> R total + Ammonium in the cytosol. Amide hydrolase, encoded by SEEE6709_RS32480 or WP_000800208.1.
- 2,3-bisphosphonato-D-glycerate(5-) + ATP + proton <=> ADP + Cyclic 2,3-bisphospho-D-glycerate + hydrogenphosphate in the cytosol. cyclic 2,3-diphosphoglycerate synthase, encoded by WP_001219253.1 or SEEE6709_RS44255.
- L-arginine + Glyceraldehyde 3-phosphate <=> proton + L-N2-(2-Carboxyethyl)arginine + hydrogenphosphate in the cytosol. D-Glyceraldehyde 3-phosphate phosphatase, encoded by SEEE6709_RS46145 or WP_000357287.1.
- Carbon dioxide + Water <=> proton + Bicarbonate in the cytosol. Carboxylic Acid Dissociation (EC 4.2.1.1), encoded by (WP_001541566.1 or SEEE6709_RS38710 or SEEE6709_RS43645) or WP_000651591.1.
- Peptidylproline-(Omega=0) <=> Peptidylproline-(Omega=180) in the cytosol. Peptidylproline Cis-Trans-Isomerase (EC 5.2.1.8), encoded by WP_000969434.1 or WP_000861341.1.
- N-Substituted-Aminoacyl-tRNA + Water => N-Substituted-Amino-Acid + tRNA in the cytosol. Aminoacyl-tRNA Aminoacylhydrolase (EC 3.1.1.29), encoded by SEEE6709_RS37330.
- 2-Oxocarboxylate + proton <=> Aldehyde + Carbon dioxide in the cytosol. 2-Oxo-acid carboxy-lyase, encoded by SEEE6709_RS33460.
- Primary alcohol + Nicotinamide adenine dinucleotide <=> Aldehyde + proton + Nicotinamide adenine dinucleotide - reduced in the cytosol. primary_alcohol:NAD+ oxidoreductase, encoded by WP_000864924.1 or WP_000152558.1 or SEEE6709_RS40140 or SEEE6709_RS30080 or WP_000645184.1.
- 2-Hydroxymethylnaphthalene + Nicotinamide adenine dinucleotide <=> 2-Naphthaldehyde + proton + Nicotinamide adenine dinucleotide - reduced in the cytosol. alcohol:NAD+ oxidoreductase, encoded by WP_000645184.1 or SEEE6709_RS30080 or SEEE6709_RS40140 or WP_000864924.1 or WP_000152558.1.
- 1-Hydroxymethylnaphthalene + Nicotinamide adenine dinucleotide <=> 1-Naphthaldehyde + proton + Nicotinamide adenine dinucleotide - reduced in the cytosol. alcohol:NAD+ oxidoreductase, encoded by WP_000864924.1 or WP_000152558.1 or SEEE6709_RS40140 or SEEE6709_RS30080 or WP_000645184.1.
- Water + Phosphate monoester <=> proton + alcohol + hydrogenphosphate in the cytosol. Orthophosphoric-monoester phosphohydrolase (alkaline optimum), encoded by WP_000217902.1 or WP_000985570.1.
- Nicotinamide adenine dinucleotide + Peptide diphthamide <=> proton + Nicotinamide + Peptide N-(ADP-D-ribosyl)diphthamide in the cytosol. NAD+:peptide-diphthamide N-(ADP-D-ribosyl)transferase, encoded by WP_000477838.1 or SEEE6709_RS38025.
- [Acetyl-CoA carboxylase] phosphate + Water <=> [Acetyl-CoA carboxylase] + proton + hydrogenphosphate in the cytosol. [Acetyl-CoA carboxylase] phosphate phosphohydrolase, encoded by WP_000482226.1.
- Hydrogen peroxide + methanol => formaldehyde + 2 Water in the cytosol. Peroxidase (Multiple Substrates) (EC 1.11.1.21, 1.11.1.6, 1.11.1.7), encoded by (WP_000488349.1 or SEEE6709_RS34900 or WP_000019109.1 or SEEE6709_RS32545) or (WP_000244731.1 or SEEE6709_RS32545).
- Secondary alcohol + Nicotinamide adenine dinucleotide <=> proton + Ketone + Nicotinamide adenine dinucleotide - reduced in the cytosol. Secondary_alcohol:NAD+ oxidoreductase, encoded by WP_000864924.1 or WP_000152558.1 or SEEE6709_RS40140 or SEEE6709_RS30080 or WP_000645184.1.

Genes: WP_001092251.1, SEEE6709_RS32480, WP_000800208.1, WP_001219253.1, SEEE6709_RS44255, SEEE6709_RS46145, WP_000357287.1, WP_001541566.1, SEEE6709_RS38710, SEEE6709_RS43645, WP_000651591.1, WP_000969434.1, WP_000861341.1, SEEE6709_RS37330, SEEE6709_RS33460, WP_000645184.1, SEEE6709_RS30080, SEEE6709_RS40140, WP_000864924.1, WP_000152558.1, WP_000217902.1, WP_000985570.1, WP_000477838.1, SEEE6709_RS38025, WP_000482226.1, WP_000488349.1, SEEE6709_RS34900, WP_000019109.1, SEEE6709_RS32545, WP_000244731.1